Cardiolipin Biosynthesis CL(14:0/14:0/14:0/28:1(11Z)) (PW008086)

Organism: Saccharomyces cerevisiae S288C
Source: YMDB

Proteins
Probable 1-acyl-sn-glycerol-3-phosphate acyltransferase (SLC1, YDL052C, P33333); Glycerol-3-phosphate O-acyltransferase 1 (GPT1, YBL011W, P32784); Glycerol-3-phosphate O-acyltransferase 2 (GPT2, YKR067W, P36148); Lysophospholipid acyltransferase (ALE1, YOR175C, Q08548); CDP-diacylglycerol--glycerol-3-phosphate 3-phosphatidyltransferase (PGS1, YCL004W, P25578); Phosphatidate cytidylyltransferase (CDS1, YBR029C, P38221); Cardiolipin synthase (CRD1, YDL142C, Q07560); Lipase 5 (TGL5, YOR081C, Q12043); Lipase 4 (TGL4, YKR089C, P36165); Phosphatidylglycerophosphatase GEP4, mitochondrial (GEP4, YHR100C, P38812); Taz1p (N1NWI7); Cld1p (N1P9W4); Mitochondrial distribution and morphology protein 35 (MDM35, YKL053C-A, O60200); Mitochondrial distribution and morphology protein 10 (MDM10, YAL010C, P18409); Maintenance of mitochondrial morphology protein 1 (MMM1, YLL006W, P41800); Mitochondrial distribution and morphology protein 34 (MDM34, YGL219C, P53083); Phosphatidate cytidylyltransferase, mitochondrial (TAM41, YGR046W, P53230); Protein UPS1, mitochondrial (UPS1, YLR193C, Q05776); Lysophosphatidic acid:oleoyl-CoA acyltransferase 1 (LOA1, YPR139C, Q06508); Mitochondrial distribution and morphology protein 12 (MDM12, YOL009C, Q92328)

Metabolites
Coenzyme A; Glycerol 3-phosphate; Pyrophosphate; LPA(16:0/0:0); Cytidine triphosphate; Palmityl-CoA; Dihydroxyacetone phosphate; Cytidine monophosphate; NADPH; NADP; hexadec-2-enoyl-CoA; palmitoyl-CoA; hydron; water; phosphate; PA(16:0/16:1(9Z)); CL(14:0/14:0/14:0/28:1(11Z)); 1-MLCL(0:0/14:0/14:0/14:0); 2-MLCL(14:0/14:0/14:0/0:0); CDP-DG(14:0/14:0); CDP-DG(14:0/28:1(11Z)); PA(14:0/14:0); PG(14:0/14:0); Glycerone phosphate; PGP(14:0/14:0)

Reactions of these enzymes among the pathway's metabolites
1. PA(14:0/14:0) + hydron + Cytidine triphosphate => Pyrophosphate + CDP-DG(14:0/14:0); enzyme: Phosphatidate cytidylyltransferase (CDS1), Phosphatidate cytidylyltransferase, mitochondrial (TAM41)
2. CDP-DG(14:0/14:0) + Glycerol 3-phosphate => PGP(14:0/14:0) + hydron + Cytidine monophosphate; enzyme: CDP-diacylglycerol--glycerol-3-phosphate 3-phosphatidyltransferase (PGS1)
3. PGP(14:0/14:0) + water => phosphate + PG(14:0/14:0); enzyme: Phosphatidylglycerophosphatase GEP4, mitochondrial (GEP4)
4. PG(14:0/14:0) + CDP-DG(14:0/28:1(11Z)) => Cytidine monophosphate + Hydrogen Ion + CL(14:0/14:0/14:0/28:1(11Z)); enzyme: Cardiolipin synthase (CRD1)
5. CL(14:0/14:0/14:0/28:1(11Z)) => 1-MLCL(0:0/14:0/14:0/14:0); enzyme: Cld1p (N1P9W4)
6. 2-MLCL(14:0/14:0/14:0/0:0) => CL(14:0/14:0/14:0/28:1(11Z)); enzyme: Taz1p (N1NWI7)